Pathway: Pyruvate metabolism - Chlamydia psittaci NJ1
KEGG pathway cpsn00620
Organism: Chlamydia psittaci NJ1 (Prokaryotes > Bacteria > Chlamydiota > Chlamydia)
The steps and any description are KEGG's general ones. This genome's genes are matched to them by orthology.
Class: Metabolism > Carbohydrate metabolism

## Pyruvate oxidation, pyruvate => acetyl-CoA (module M00307, complete in this genome)
Step 1: Pyruvate + Thiamin diphosphate => 2-(alpha-Hydroxyethyl)thiamine diphosphate. Pyruvate + Thiamin diphosphate <=> 2-(alpha-Hydroxyethyl)thiamine diphosphate + CO2 (R00014, EC 1.2.4.1). Catalysed by pyruvate dehydrogenase E1 component subunit alpha: pdhA (B712_0523); pyruvate dehydrogenase E1 component subunit beta: pdhB (B712_0522).
Step 2: 2-(alpha-Hydroxyethyl)thiamine diphosphate + Enzyme N6-(lipoyl)lysine <=> [Dihydrolipoyllysine-residue acetyltransferase] S-acetyldihydrolipoyllysine + Thiamin diphosphate (R03270, EC 1.2.4.1). Catalysed by pyruvate dehydrogenase E1 component subunit alpha: pdhA; pyruvate dehydrogenase E1 component subunit beta: pdhB.
Step 3: [Dihydrolipoyllysine-residue acetyltransferase] S-acetyldihydrolipoyllysine <=> Acetyl-CoA + Enzyme N6-(dihydrolipoyl)lysine. Acetyl-CoA + Enzyme N6-(dihydrolipoyl)lysine <=> CoA + [Dihydrolipoyllysine-residue acetyltransferase] S-acetyldihydrolipoyllysine (R02569, EC 2.3.1.12). Catalysed by pyruvate dehydrogenase E2 component (dihydrolipoyllysine-residue acetyltransferase): B712_0521.
  Alternative to steps 1-3: Pyruvate => Acetyl-CoA. Pyruvate + CoA + NAD+ <=> Acetyl-CoA + CO2 + NADH + H+ (R00209, EC 1.2.1.104). Catalysed by pyruvate dehydrogenase E1 component subunit alpha: pdhA; pyruvate dehydrogenase E1 component subunit beta: pdhB; dihydrolipoyl dehydrogenase: lpdA (B712_1003); pyruvate dehydrogenase E2 component (dihydrolipoyllysine-residue acetyltransferase): B712_0521.
Step 4: Enzyme N6-(dihydrolipoyl)lysine <=> Enzyme N6-(lipoyl)lysine. Enzyme N6-(dihydrolipoyl)lysine + NAD+ <=> Enzyme N6-(lipoyl)lysine + NADH + H+ (R07618, EC 1.8.1.4). Catalysed by dihydrolipoyl dehydrogenase: lpdA.

## Further reactions
  Oxaloacetate <=> (S)-Malate. (S)-Malate + NAD+ <=> Oxaloacetate + NADH + H+ (R00342, EC 1.1.1.37). Catalysed by malate dehydrogenase: mdh (B712_0785).
  Phosphoenolpyruvate => Pyruvate. ATP + Pyruvate <=> ADP + Phosphoenolpyruvate (R00200, EC 2.7.1.40). Catalysed by pyruvate kinase: pyk (B712_0723).
  Acetyl-CoA => Malonyl-CoA. ATP + Acetyl-CoA + HCO3- <=> ADP + Orthophosphate + Malonyl-CoA (R00742, EC 6.4.1.2). Catalysed by acetyl-CoA carboxylase, biotin carboxylase subunit: accC (B712_0603); acetyl-CoA carboxylase carboxyl transferase subunit alpha: accA (B712_0412); acetyl-CoA carboxylase carboxyl transferase subunit beta: accD (B712_0376); acetyl-CoA carboxylase biotin carboxyl carrier protein: accB (B712_0602).
  Phosphoenolpyruvate => Pyruvate. Nucleoside triphosphate + Pyruvate <=> NDP + Phosphoenolpyruvate (R02320, EC 2.7.1.40). Catalysed by pyruvate kinase: pyk.
  Oxaloacetate <=> Phosphoenolpyruvate. GTP + Oxaloacetate <=> GDP + Phosphoenolpyruvate + CO2 (R00431, EC 4.1.1.32). Catalysed by phosphoenolpyruvate carboxykinase (GTP): B712_0983.
  Oxaloacetate <=> Phosphoenolpyruvate. ITP + Oxaloacetate <=> IDP + Phosphoenolpyruvate + CO2 (R00726, EC 4.1.1.32). Catalysed by phosphoenolpyruvate carboxykinase (GTP): B712_0983.
  (S)-Malate <=> Fumarate. (S)-Malate <=> Fumarate + H2O (R01082, EC 4.2.1.2). Catalysed by fumarate hydratase, class II: fumC (B712_0800).

## Modules complete in this genome
  Pyruvate oxidation, pyruvate => acetyl-CoA (M00307)
